Reactions with no subsystem in Staphylococcus condimenti
Subsystem of 70255.15 (emmamglass/ProbioticsAndWomensHealth), a genome-scale metabolic model of Staphylococcus condimenti. It holds 108 reactions and 128 genes.
Identifiers like scv:A4G25_10670 are KEGG genes, often of other species, which seem to stand in for this genome's matching genes.

reaction | equation | compartment | EC | gene rule | PMID
Nitrite:(acceptor) oxidoreductase | H2O + Nitrite + 2 Cytochrome c3+ ⇌ 2 Cytochrome c2+ + Nitrate + 3 H+ | cytosol | 1.7.99.4 | scv:A4G25_10670 or scv:A4G25_10685 or scv:A4G25_10675 | -
Nitrite:Nitrite Oxidoreductase | 3 Nitrite ⇌ H2O + H+ + Nitrate + 2 NO | cytosol | 1.7.6.1 | - | -
nitric oxide, NADPH2:oxygen oxidoreductase | NADPH + 2 O2 + 2 NO → NADP + H+ + 2 Nitrate | cytosol | 1.14.12.17 | - | -
rxn03282 | 5beta-Cholestane-3alpha,7alpha,26-triol + NAD ⇌ 3alpha,7alpha-Dihydroxy-5beta-cholestan-26-al + NADH + H+ | cytosol | 1.1.1.1 | reh:H16_B1699 or efa:EF0111 or efl:EF62_0496 or sca:SCA_2269 | -
3alpha,7alpha-Dihydroxy-5beta-cholestan-26-al:NAD+ oxidoreductase | H2O + NAD + 3alpha,7alpha-Dihydroxy-5beta-cholestan-26-al ⇌ 3alpha,7alpha-Dihydroxy-5beta-cholestanate + NADH + 2 H+ | cytosol | 1.2.1.3 | scv:A4G25_09705 or scv:A4G25_12615 or scv:A4G25_12040 or scv:A4G25_09700 | -
Methanol Hydrogen Peroxide Oxidoreductase | Methanol + H2O2 → Formaldehyde + 2 H2O | cytosol | 1.11.1.21, 1.11.1.6, 1.11.1.7 | rsa:RSal33209_0845 or sca:SCA_2210 or scv:A4G25_08490 or nou:Natoc_3642 | -
Glycodeoxycholate amidohydrolase | Glycodeoxycholate + H2O ⇌ Deoxycholate + Glycine | cytosol | 3.5.1.24 | cbf:CLI_2250 | -
Protein biosynthesis | 0.5 L-Alanine + 0.25 L-Arginine + 0.5 L-Asparagine + 0.5 L-Aspartate + 0.05 L-Cysteine + 0.25 L-Glutamine + 0.5 L-Glutamate + 0.5 Glycine + 0.05 L-Histidine + 0.5 L-Isoleucine + 0.5 L-Leucine + 0.5 L-Lysine + 0.25 L-Methionine + 0.5 L-Phenylalanine + 0.25 L-Proline + 0.5 L-Serine + 0.5 L-Threonine + 0.05 L-Tryptophan + 0.25 L-Tyrosine + 0.5 L-Valine + H2O + 20 ATP → Protein biosynthesis + 20 ADP + 20 Phosphate | cytosol | - | - | -
Biomass Reaction | 0.4 Protein biosynthesis + 0.15 RNA transcription + 0.05 DNA replication + 0.05 Lipid + 0.2 Cell Wall polymer + 0.2 Cofactor Pool + 20 H2O + 20 ATP → Biomass + 20 ADP + 20 Phosphate | cytosol | - | - | -
Taurodeoxycholate amidohydrolase | Taurodeoxycholate + H2O ⇌ Taurine + Deoxycholate | cytosol | 3.5.1.24 | cbf:CLI_2250 | -
Purine-Nucleoside:Phosphate Ribosyltransferase | Purine + Ribose 1-phosphate → Nebularine + Phosphate | cytosol | 2.4.2.1 | scv:A4G25_11960 | -
UDP-glucose:ditrans,octacis-undecaprenyl-phosphate glucose phosphotransferase | (2Z,6Z,10Z,14Z,18Z,22Z,26Z,30Z,34E,38E)-3,7,11,15,19,23,27,31,35,39,43-undecamethyltetratetraconta-2,6,10,14,18,22,26,30,34,38,42-undecaen-1-yl phosphate + UDP-glucose ⇌ alpha-D-Glucopyranosyl-diphospho-ditrans,octacis-undecaprenol + UMP | cytosol | 2.7.8.31 | bic:LMTR13_09660 | -
N-Acetylmuramoyl-Ala amidohydrolase | N-Acetylmuramoyl-Ala + H2O ⇌ N-Acetyl-D-muramoate + L-Alanine | cytosol | 3.5.1.28 | scv:A4G25_01255 or tpz:Tph_c18470 or seqo:SE1039_10170 or lpar:FAM21731_01411 or cdj:BFC22_03470 or bcy:Bcer98_3449 or scv:A4G25_03485 | -
ATP:N-acetyl-D-glucosamine 1-phosphotransferase | ATP + N-Acetyl-beta-D-glucosamine ⇌ 2-acetamido-2-deoxy-1-O-phosphonato-alpha-D-glucopyranose + ADP + H+ | cytosol | 2.7.1.162 | metg:HT051_00430 or pmz:HMPREF0659_A5818 | -
Hydrogen Sulfide Nadp Oxidoreductase | 3 H2O + NADP + H2S ⇌ NADPH + 5 H+ + Sulfite | cytosol | - | bcu:BCAH820_4875 or scv:A4G25_07440 or scv:A4G25_07435 | -
O3-Acetyl-L-serine acetate-lyase (adding hydrogen sulfide) | H2S2O3 + O-Acetyl-L-serine + trdrd ⇌ Acetate + H+ + Sulfite + L-Cysteine + trdox | cytosol | 2.5.1.47, 2.5.1.49 | gfe:Gferi_06120 or scv:A4G25_06925 or cbut:ATN24_11125 or scv:A4G25_02455 or lmal:LM596_06435 | -
2-Propyn-1-al:NAD+ oxidoreductase | 2-Propyn-1-al + H2O + NAD ⇌ Propynoate + NADH + 2 H+ | cytosol | 1.2.1.3 | scv:A4G25_09705 or scv:A4G25_12615 or scv:A4G25_12040 or scv:A4G25_09700 | -
Nicotinate Nucleotide Pyrophosphate Phosphoribosyltransferase Carboxylating | 3 Quinolinate + H+ + 5 PRPP → 13 CO + 3 Nicotinate ribonucleotide + 6 PPi | cytosol | - | scv:A4G25_00470 | -
Fructokinase | ATP + D-Fructose ⇌ ADP + H+ + D-fructose-6-phosphate | cytosol | 2.7.1.1, 2.7.1.4 | scv:A4G25_09335 | -
Pled | 2 GTP ⇌ cdiGMP + 2 PPi + 2 H+ | cytosol | 2.7.7.65 | kst:KSMBR1_1896 or tjr:TherJR_1765 or din:Selin_2550 or mhor:MSHOH_2111 or awa:AA650_14330 or azo:azo3777 or mls:MSLAZ_1145 or mbu:Mbur_1899 or gba:J421_2715 or lbi:LEPBI_p0053 or dat:HRM2_20910 | -
CTP:tRNA cytidylyltransferase | tRNA with a 3' cytidine + CTP ⇌ tRNA with a 3' CC + PPi + H+ | cytosol | 2.7.7.72 | scv:A4G25_02015 | -
ATP:tRNA adenylyltransferase | tRNA with a 3' CC + ATP ⇌ tRNA with a 3' CCA end + PPi + H+ | cytosol | 2.7.7.72 | scv:A4G25_02015 | -
4-(phosphonooxy)threonine:NAD oxidoreductase | NAD + 4-(Phosphonooxy)-threonine → NADH + CO2 + 3-Amino-2-oxopropyl phosphate | cytosol | 1.1.1.262 | rhj:HZY79_12550 or del:DelCs14_4721 | -
R05617_c | 14 Farnesylfarnesylgeraniol + 37 1-4-Dihydroxy-2-naphthoate ⇌ 47 2dmmq7 + 27 CO2 + 14 PPi + 135 H+ | cytosol | - | scv:A4G25_04680 | -
UDP-N-acetyl-D-glucosamine:protein-O-beta-N-acetyl-D-glucosaminyl transferase | UDP-N-acetylglucosamine + [Protein]-L-serine ⇌ [Protein]-3-O-(N-acetyl-D-glucosaminyl)-L-serine + UDP | cytosol | 2.4.1.255 | cyc:PCC7424_2942 | -
2-dehydro-L-idonate:NADP+ 5-oxidoreductase | 2-Dehydro-D-galactonate + NADP ⇌ 2,5-diketo-D-gluconate + NADPH + H+ | cytosol | 1.1.1.274 | smal:SMALA_0950 or arw:MB46_01105 or slau:SLA_6319 | -
dTDPglucose 4-epimerase | dTDPglucose ⇌ dTDP-galactose | cytosol | 5.1.3.2 | bgd:bgla_2g26160 or scv:A4G25_09890 or scv:A4G25_09420 or scv:A4G25_11275 or sca:SCA_2099 or hax:BALOs_1232 or puv:PUV_23990 | -
(S)-2-Acetolactate pyruvate-lyase (carboxylating) | Pyruvate + 2-Hydroxyethyl-ThPP ⇌ TPP + (2S)-2-hydroxy-2-methyl-3-oxobutanoate | cytosol | 2.2.1.6 | scv:A4G25_12395 or scv:A4G25_12390 | -
(S)-2-Aceto-2-hydroxybutanoate pyruvate-lyase (carboxylating) | 2-Oxobutyrate + 2-Hydroxyethyl-ThPP ⇌ TPP + 2-Aceto-2-hydroxybutanoate | cytosol | 2.2.1.6 | scv:A4G25_12395 or scv:A4G25_12390 | -
2-Acetolactate pyruvate-lyase (carboxylating) | Pyruvate + 2-Hydroxyethyl-ThPP ⇌ TPP + ALCTT | cytosol | 2.2.1.6 | scv:A4G25_12395 or scv:A4G25_12390 | -
menaquinol:O2 oxidoreductase (H+-transporting) | 2 Menaquinol + O2 ⇌ 2 mql7 + 2 H2O | cytosol | 1.10.3.12 | scv:A4G25_04310 or scv:A4G25_04305 or scv:A4G25_04300 or scv:A4G25_04295 | -
ATP:adenylylsulfate 3'-phosphotransferase | Adenylylselenate + ATP ⇌ 3'-Phosphoadenylylselenate + ADP + H+ | cytosol | 2.7.1.25 | rpc:RPC_4017 or bju:BJ6T_83700 or scv:A4G25_07415 or pmob:HG718_01310 or ahu:A6A40_03165 | -
Glucose 6-Phosphate Dehydrogenase (G6P-A) | NADP + 6-O-phosphonato-alpha-D-glucopyranose ⇌ NADPH + H+ + 6-phospho-D-glucono-1-5-lactone | cytosol | 1.1.1.49 | scv:A4G25_01815 | -
tRNA-guanine:queuine tRNA-ribosyltransferase | Base Q + tRNA guanine ⇌ tRNA queuine + Guanine | cytosol | 2.4.2.29 | sca:SCA_1250 or psf:PSE_3210 | -
(5-L-Glutamyl)-Peptide:Se-Methylselenocysteine 5-Glutamyltransferase | Se-Methylselenocysteine + (5-L-Glutamyl)-peptide ⇌ 5-L-Glutamyl-Se-methylselenocysteine + Peptide | cytosol | 2.3.2.2 | ssif:AL483_11140 | -
gamma-glutamyltranspeptidase family protein | Leukotriene C4 + H2O ⇌ LTD4 + 2-Aminoglutaric acid | cytosol | 2.3.2.2 | ssif:AL483_11140 | -
Gamma Glutamyl Beta Aminopropiononitrile Amidohydrolase | 2-Aminoglutaric acid + H+ + L-3-Cyanoalanine → gamma-Glutamyl-3-aminopropiononitrile + H2O + CO2 | cytosol | - | ssif:AL483_11140 | -
NADH:(quinone-acceptor) oxidoreductase | Vitamin K + NADH + H+ ⇌ Reduced Vitamin K + NAD | cytosol | 1.6.5.2 | mih:BJP65_03825 or bcz:BCE33L3128 or lbt:AYR52_00855 or sarl:SAP2_00320 | -
Monocarboxylic acid amide amidohydrolase | Monocarboxylic acid amide + H2O ⇌ NH3 + Carboxylic acid | cytosol | 3.5.1.4 | vei:Veis_0353 or lagg:B0E33_10030 | -
2-Acylglycerol Acylhydrolase | 2-Glyceride + H2O ⇌ Carboxylic acid + H+ + Glycerol | cytosol | 3.1.1.23 | sphy:CHN51_17110 | -
cardiolipin synthase (periplasmic, n-C18:0) | 2 Phosphatidylglycerol dioctadecanoyl ⇌ Glycerol + cardiolipin tetraoctadecanoyl | cytosol | - | - | -
cardiolipin hydrolase (periplasm, n-C18:0) | cardiolipin tetraoctadecanoyl + H2O ⇌ Phosphatidylglycerol dioctadecanoyl + 1,2-dioctadecanoyl-sn-glycerol 3-phosphate | cytosol | - | - | -
Phospholipase A2 (phosphatidate, n-C18:0) (periplasm) | 1,2-dioctadecanoyl-sn-glycerol 3-phosphate + H2O ⇌ ocdca + 1-octadecanoyl-sn-glycerol 3-phosphate + 2 H+ | cytosol | 3.1.1.4 | - | -
Lysophospholipase L1 (2-acylglycerophosphotidate, n-C18:0) (periplasm) | H2O + 1-octadecanoyl-sn-glycerol 3-phosphate ⇌ H+ + Glycerol-3-phosphate + ocdca | cytosol | 3.1.1.5 | - | -
glycerol-3-phosphate acyltransferase (C14:0) | Glycerol-3-phosphate + Myristoyl-ACP ⇌ ACP + 1-tetradecanoyl-sn-glycerol 3-phosphate | cytosol | 2.3.1.15 | - | -
1-tetradecanoyl-sn-glycerol 3-phosphate O-acyltransferase (n-C14:0) | 1-tetradecanoyl-sn-glycerol 3-phosphate + H+ + Myristoyl-ACP ⇌ 1,2-ditetradecanoyl-sn-glycerol 3-phosphate + ACP | cytosol | 2.3.1.51 | - | -
diacylglycerol kinase (n-C14:0) | ATP + 1,2-Diacyl-sn-glycerol ditetradecanoyl ⇌ ADP + 1,2-ditetradecanoyl-sn-glycerol 3-phosphate | cytosol | 2.7.1.107 | - | -
CDP-Diacylglycerol pyrophostatase (n-C14:0) | CDP-1,2-ditetradecanoylglycerol + H2O ⇌ CMP + H+ + 1,2-ditetradecanoyl-sn-glycerol 3-phosphate | cytosol | 3.6.1.26 | - | -
Phosphatidylglycerol synthase (n-C14:0) | CDP-1,2-ditetradecanoylglycerol + Glycerol-3-phosphate ⇌ Phosphatidylglycerophosphate ditetradecanoyl + CMP | cytosol | 2.7.8.5 | - | -
Lipid composition | 0.005 Phosphatidylglycerophosphate dihexadecanoyl + 0.005 Diglucosyl-1,2 dimyristoylglycerol + 0.005 Phosphatidylglycerophosphate ditetradecanoyl + 0.005 Phosphatidylglycerol dioctadecanoyl + 0.005 Diglucosyl-1,2 dipalmitoylglycerol + 0.005 Monoglucosyl-1,2 dipalmitoylglycerol + 0.005 Monoglucosyl-1,2 dimyristoylglycerol → Lipid | cytosol | - | - | -
Glycerol-3-Phosphate: Acyl-Coa Acyltransferase (16:0) | H+ + Glycerol-3-phosphate + Palmitoyl-CoA ⇌ 1-hexadecanoyl-sn-glycerol 3-phosphate + CoA | cytosol | 2.3.1.15 | - | -
palmitoyl-1-acylglycerol-3-phosphate O-acyltransferase | Palmitoyl-CoA + 1-hexadecanoyl-sn-glycerol 3-phosphate ⇌ CoA + 1,2-dihexadecanoyl-sn-glycerol 3-phosphate | cytosol | 2.3.1.51 | - | -
diacylglycerol kinase (n-C16:0) | ATP + 1,2-Diacyl-sn-glycerol dihexadecanoyl ⇌ 1,2-dihexadecanoyl-sn-glycerol 3-phosphate + ADP | cytosol | 2.7.1.107 | - | -
CDP-diacylglycerol synthetase (n-C16:0) | CTP + 1,2-dihexadecanoyl-sn-glycerol 3-phosphate ⇌ CDP-1,2-dihexadecanoylglycerol + PPi + H+ | cytosol | 2.7.7.41 | - | -
Phosphatidylglycerol synthase (n-C16:0) | Glycerol-3-phosphate + CDP-1,2-dihexadecanoylglycerol ⇌ CMP + Phosphatidylglycerophosphate dihexadecanoyl | cytosol | 2.7.8.5 | - | -
Histidinol dehydrogenase | H2O + 2 NAD + L-Histidinol ⇌ 2 NADH + 3 H+ + L-Histidine | cytosol | 1.1.1.23 | scv:A4G25_04760 | -
[enzyme]-S-sulfanylcysteine:tRNA-uridine sulfurtransferase(ATP-hydrolysing) | tRNA uridine + C15812 + ATP ⇌ tRNA containing s2U + C15811 + PPi + AMP | cytosol | 2.8.1.4 | scv:A4G25_01305 | -
precorrin-6Y C5,15-methyltransferase (decarboxylating) | Cobalt-precorrin 6B + 2 S-Adenosyl-L-methionine ⇌ Cobalt-precorrin 8 + CO2 + 2 S-Adenosyl-homocysteine + H+ | cytosol | 2.1.1.132 | sula:BFU36_08865 or mja:MJ_0391 | -
S-adenosyl-L-methionine:tRNA 5-methylaminomethyl-2-thiouridinemethyltransferase | tRNA containing 5-aminomethyl-2-thiouridine + S-Adenosyl-L-methionine ⇌ tRNA containing 5-methylaminomethyl-2-thiouridylate + S-Adenosyl-homocysteine + H+ | cytosol | 2.1.1.61 | ahs:AHALO_1596 | -
Cyanoglycoside glucohydrolase | Cyanoglycoside + H2O ⇌ Cyanohydrin + D-Glucose | cytosol | 3.2.1.21 | now:GBF35_11770 or scv:A4G25_08460 or mfol:DXT68_14260 | -
B-Galactosidase | Galactose + D-Glucose → LACT + H2O | cytosol | 3.2.1.108, 3.2.1.23 | scv:A4G25_10320 | -
Acylphosphatase | 1,3-Bisphospho-D-glycerate + H2O → Phosphate + H+ + 3-Phosphoglycerate | cytosol | 3.6.1.7 | scv:A4G25_02245 | -
3'(2'),5'-BISPHOSPHATE-NUCLEOTIDASE-RXN | H2O + Adenosine 3-5-bisphosphate → Phosphate + AMP | cytosol | 3.1.3.7 | scv:A4G25_00960 or kst:KSMBR1_2007 or dal:Dalk_2742 or aae:aq_1630 | -
Aconitate Hydratase, Glyoxysome | Citrate ⇌ Isocitrate | cytosol | 4.2.1.3 | scv:A4G25_02515 | -
4-Carboxy-4-hydroxy-2-oxoadipate hydro-lyase | 4-Carboxy-4-hydroxy-2-oxoadipate ⇌ 4-Carboxy-2-oxo-3-hexenedioate + H2O | cytosol | 4.2.1.80 | scv:A4G25_07575 or ebw:BWG_0239 | -
Malate Oxidase | O2 + L-Malate → H2O2 + Oxaloacetate | cytosol | 1.1.3.3 | scar:DWB96_13060 or scv:A4G25_08835 or scv:A4G25_10810 | -
N-acyl-L-homoserine-lactone lactonohydrolase | N-Acyl-L-homoserine lactone + H2O ⇌ N-Acyl-L-homoserine + H+ | cytosol | 3.1.1.81 | splb:SFPGR_15870 | -
ferreirin:NADP+ oxidoreductase | Dehydroferreirin + NADPH + 2 H+ ⇌ Ferreirin + NADP | cytosol | 1.3.1.45 | dax:FDQ92_13150 | -
glutathione-disulfide reductase | NADH + H+ + Oxidized glutathione ⇌ NAD + 2 GSH | cytosol | 1.8.1.7 | llm:llmg_2331 | -
Atp:L-Selenomethione S-Adenosyltransferase | H2O + ATP + Selenomethionine ⇌ Se-Adenosylselenomethionine + Phosphate + PPi + H+ | cytosol | 2.5.1.6 | scv:A4G25_00585 | -
GDP-mannose:D-Glc-beta-(1->4)-Glc-alpha-1-diphospho-ditrans,octacis-undecaprenol 3-alpha-mannosyltransferase | D-Glc-beta-(1->4)-Glc-alpha-1-diphospho-ditrans,octacis-undecaprenol + GDP-mannose ⇌ D-Man-alpha-(1->3)-D-Glc-beta-(1->4)-D-Glc-alpha-1-diphospho-ditrans,octacis-undecaprenol + GDP | cytosol | 2.4.1.252 | fes:HER31_17020 | -
Protein N6 Octanoyl Lysine Sulfur Sulfurtransferase | 2 S + Protein N6-(octanoyl)lysine + S-Adenosyl-L-methionine ⇌ L-Methionine + H+ + 5'-Deoxyadenosine + Protein N6-(lipoyl)lysine | cytosol | - | sca:SCA_0528 | -
1.3.1.10-RXN | Acyl-[acyl-carrier protein] + NADP ⇌ trans-2,3-Dehydroacyl-[acyl-carrier protein] + NADPH + H+ | cytosol | 1.3.1.10, 1.3.1.104, 1.3.1.39 | scv:A4G25_04870 | -
Farnesyl-Diphosphate:Farnesyl-Diphosphate Farnesyltransferase (4,4'-Diapophytoene Forming) | 2 Farnesyldiphosphate → Dehydrosqualene + 2 PPi + 2 H+ | cytosol | 2.5.1.96 | scv:A4G25_08790 | -
Dihydrolipoyllysine-Residue (2-Methylpropanoyl)Transferase, Isovaleryl-Coa Forming | S-(3-Methylbutanoyl)-dihydrolipoamide + CoA ⇌ Isovaleryl-CoA + Dihydrolipoamide | cytosol | 2.3.1.168 | scv:A4G25_01785 | -
Dihydrolipoamide Dehydrogenase | NAD + Dihydrolipoamide ⇌ NADH + H+ + Lipoamide | cytosol | 1.8.1.4 | scv:A4G25_04105 or scv:A4G25_01770 | -
PYRUVATEDECARB-RXN | Lipoamide + Pyruvate + H+ → S-Acetyldihydrolipoamide + CO2 | cytosol | 1.2.4.1 | scv:A4G25_04120 or scv:A4G25_04115 | -
3-Methyl-2-Oxobutanoate:Lipoamide Oxidoreductase(Decarboxylating And Acceptor-2-Methylpropanoylating) | H+ + 3-Methyl-2-oxobutanoate + Lipoamide → S-(2-Methylpropionyl)-dihydrolipoamide + CO2 | cytosol | 1.2.4.4 | scv:A4G25_01780 or sta:STHERM_c19760 or scv:A4G25_01775 | -
2-oxoisovalerate dehydrogenase, putative / 3-methyl-2-oxobutanoate dehydrogenase, putative / branched-chain alpha-keto acid dehydrogenase E1 alpha subunit, putative | 2-Oxo-3-methylvalerate + H+ + Lipoamide ⇌ S-(2-Methylbutanoyl)-dihydrolipoamide + CO2 | cytosol | 1.2.4.4 | scv:A4G25_01780 or sta:STHERM_c19760 or scv:A4G25_01775 | -
Dihydrolipoyllysine-Residue (2-Methylpropanoyl)Transferase, 2-Methylbutanoyl-Coa Forming | CoA + S-(2-Methylbutanoyl)-dihydrolipoamide ⇌ 2-Methylbutyryl-CoA + Dihydrolipoamide | cytosol | 2.3.1.168 | scv:A4G25_01785 | -
tRNA containing 5-carboxymethylaminomethyl-2-thiouridine:oxygenoxidoreductase | tRNA containing cnm5s2U + H2O + O2 ⇌ tRNA containing 5-aminomethyl-2-thiouridine + H2O2 + Glyoxalate | cytosol | 1.5.3.- | ahs:AHALO_1596 | -
Peptidoglycan synthesis | Undecaprenyl-diphospho-N-acetylmuramoyl-(N-acetylglucosamine)-L-alanyl-gamma-D-glutamyl-L-lysyl-D-alanyl-D-alanine + Undecaprenyl-diphospho-N-acetylmuramoyl--N-acetylglucosamine-L-ala-D-glu-meso-2-6-diaminopimeloyl-D-ala-D-ala + 4 ATP + H2O → generic peptidoglycan (mass) + Bactoprenyl diphosphate + 0.5 D-Alanine + 4 ADP + 4 Phosphate | cytosol | - | - | -
Udp-N-Acetylmuramoyl-L-Alanyl-Gamma-D-Glutamyl-L-Lysyl-D-Alanyl-D-Alanine Carboxypeptidase | H2O + UDP-N-acetylmuramoyl-L-alanyl-D-glutamyl-L-lysyl-D-alanyl-D-alanine ⇌ UDP-N-acetylmuramoyl-L-alanyl-D-glutamyl-L-lysyl-D-alanine + D-Alanine | cytosol | 3.4.17.8 | - | -
UDP-N-acetylmuramoyl-L-alanyl-gamma-D-glutamyl-L-lysyl-D-alanyl-D-alanine carboxypeptidase | H2O + UDPMurAc(oyl-L-Ala-D-gamma-Glu-L-Lys-D-Ala-D-Ala) ⇌ D-Alanine + UDP-N-acetylmuramoyl-L-alanyl-D-glutamyl-L-lysyl-D-alanine | cytosol | - | - | -
Gram positive cell wall biosynthesis | 0.05 Teichoic acid + 1.5 generic peptidoglycan (mass) → Cell Wall polymer | cytosol | - | - | -
myristoyl-UDP-glucosyltransferase (monoglucosyl) | 1,2-Diacyl-sn-glycerol ditetradecanoyl + UDP-glucose ⇌ Monoglucosyl-1,2 dimyristoylglycerol + UDP | cytosol | - | - | -
myristoyl-UDP-glucosyltransferase (diglucosyl) | UDP-glucose + Monoglucosyl-1,2 dimyristoylglycerol ⇌ UDP + Diglucosyl-1,2 dimyristoylglycerol | cytosol | - | - | -
DNA replication | dATP + 0.5 dCTP + TTP + 0.5 dGTP + 4 ATP + H2O → DNA replication + 4 ADP + 4 Phosphate + PPi | cytosol | - | - | -
Sodium Pump | H2O [extracellular] + ATP [cytosol] + 2 K+ [extracellular] + 3 Na+ [extracellular] ⇌ 2 K+ [cytosol] + ADP [cytosol] + Phosphate [cytosol] + H+ [cytosol] + 3 Na+ [cytosol] | several | 3.6.3.9, 7.2.2.l | - | -
palmitoyl-UDP-glucosyltransferase (monoglucosyl) | 1,2-Diacyl-sn-glycerol dihexadecanoyl + UDP-glucose ⇌ Monoglucosyl-1,2 dipalmitoylglycerol + UDP | cytosol | - | - | -
palmitoyl-UDP-glucosyltransferase (diglucosyl) | UDP-glucose + Monoglucosyl-1,2 dipalmitoylglycerol ⇌ Diglucosyl-1,2 dipalmitoylglycerol + UDP | cytosol | - | - | -
RNA transcription | 0.5 CTP + 0.5 UTP + 2 ATP + 0.5 GTP + H2O → RNA transcription + 2 ADP + 2 Phosphate + PPi | cytosol | - | - | -
mevalonate kinase (utp) | UTP + Mevalonic acid ⇌ UDP + H+ + 5-phosphomevalonate | cytosol | - | - | -
Teichoic acid biosynthesis | N-Acetyl-beta-D-mannosaminyl-1,4-N-acetyl-D- glucosaminyldiphosphoundecaprenol + CDPglycerol → CMP + Teichoic acid | cytosol | - | - | -
protoporphyrinogen oxidase (anaerobic) | 3 Fumarate + ProtoporphyrinogenIX ⇌ 3 Succinate + Protoporphyrin | cytosol | 1.3.3.4 | - | -
protoporphyrinogen oxidase anaerobic | ProtoporphyrinogenIX ⇌ 6 H+ + Protoporphyrin | cytosol | - | - | -
Methenyltetrahydrofolate cyclohydrolase | H2O + 5-Methyltetrahydrofolate → 4 H+ + 10-Formyltetrahydrofolate | cytosol | 3.5.4.9 | - | -
rxn41598_c | 12 Reduced-ferredoxins + 40 H2O + 40 ATP + N2 ⇌ 12 Oxidized-ferredoxins + 40 ADP + 40 Phosphate + 2 NH3 + 26 H+ + 3 H2 | cytosol | 1.18.6.2 | - | -
hydrogen:NAD+, ferredoxin oxidoreductase | NAD + 2 Oxidizedferredoxin + 2 H2 ⇌ NADH + 3 H+ + 2 Reducedferredoxin | cytosol | 1.12.1.4 | - | -
2-oxoglutarate synthase | Succinyl-CoA + CO2 + H+ + Reducedferredoxin ⇌ CoA + 2-Oxoglutarate + Oxidizedferredoxin | cytosol | 1.2.7.3 | scv:A4G25_02780 or scv:A4G25_02775 | -
Palmitoyl-CoA desaturase (n-C16:0CoA -> n-C16:1CoA) | NADPH + O2 + 2 H+ + Palmitoyl-CoA ⇌ Hexadecenoyl-CoA + 2 H2O + NADP | cytosol | - | - | -
Fatty acid oxidation (double bond on even num. carbon), peroxisomal | 7 H2O + 7 NAD + NADPH + 7 O2 + 7 CoA + Hexadecenoyl-CoA ⇌ 7 NADH + NADP + 8 Acetyl-CoA + 7 H2O2 + 7 H+ | cytosol | - | - | -
Acetyl-Coa Carboxylase (Biotin-Dependent) | Acetyl-CoA + Carboxybiotin-carboxyl-carrier protein ⇌ Malonyl-CoA + Holo-[carboxylase] | cytosol | 6.4.1.2 | scv:A4G25_00975 or scv:A4G25_00980 | -
B-Ketoacyl Synthetase (Palmitate, N-C16:0) | 14 NADPH + Acetyl-CoA + 20 H+ + 7 Malonyl-CoA → 6 H2O + 14 NADP + 8 CoA + 7 CO2 + Palmitate | cytosol | - | - | -
B-Ketoacyl Synthetase (Octadecanoate) | 16 NADPH + Acetyl-CoA + 23 H+ + 8 Malonyl-CoA → 7 H2O + 16 NADP + 9 CoA + 8 CO2 + ocdca | cytosol | - | - | -
biotin carboxylase | Holo-[carboxylase] + ATP + H2CO3 ⇌ Carboxybiotin-carboxyl-carrier protein + ADP + Phosphate + H+ | cytosol | 6.3.4.14 | scv:A4G25_09940 or scv:A4G25_01720 | -
acetyl-CoA:phosphinothricin N-acetyltransferase | L-2-Amino-4-(hydroxymethylphosphinyl)butanoate + Acetyl-CoA ⇌ N-Acetylphinothricin + CoA + H+ | cytosol | 2.3.1.183 | mmw:Mmwyl1_0493 | -
Cofactor Pool | 0.005 Mg + 0.005 BIOT + 0.005 PAN + 0.005 Pyridoxol + 0.005 Folate + 0.005 Nicotinamide + 0.005 ABEE + 0.005 Riboflavin + 0.005 Thiamin + 0.005 Co2+ + 0.005 Mn2+ + 0.005 Na+ + 0.005 Ca2+ + 0.005 Fe2+ + 0.005 K+ + 0.005 Cl- + 0.005 Acetyl-CoA + 0.0005 CoA + 0.0005 FAD + 0.005 NAD + 0.005 NADH + 0.005 NADP + 0.005 NADPH + 0.005 ATP + 0.005 ADP + 0.5 Phosphate + 0.005 PPi + 0.005 GTP + 0.005 GDP → Cofactor Pool | cytosol | - | - | -